Methionine Metabolism in an organism or community that the file does not name
Subsystem of NP_bin_55_pep (JianfengLiu1/Biohydrogen_GEMs_iMeta), a genome-scale metabolic model of an organism or community that the file does not name. It holds 17 reactions and 8 genes.
The model file names no subsystems; reactions are grouped by the subsystem or pathway that their identifiers have in BiGG, VMH, KEGG or MetaCyc, so a group may be only a fragment of its pathway.

reaction | equation | compartment | EC | gene rule | PMID
Homoserine O-succinyltransferase | L-Homoserine + Succinyl-CoA => O-Succinyl-L-homoserine + CoA | cytosol | 2.3.1.46 | - | -
O succinylhomoserine lyase  H2S | Hydrogen sulfide + O-Succinyl-L-homoserine <=> L-Homocysteine + Succinate + H+ | cytosol | 2.5.1.-, 2.5.1.48 | NP_bin_55_GM000445 | -
Adenosylhomocysteinase | S-Adenosyl-L-homocysteine + H2O <=> Adenosine + L-Homocysteine | cytosol | 3.3.1.1 | NP_bin_55_GM001385 | -
Homocysteine S-methyltransferase | S-Adenosyl-L-methionine + L-Homocysteine => S-Adenosyl-L-homocysteine + H+ + L-Methionine | cytosol | 2.1.1.10 | NP_bin_55_GM000653 or NP_bin_55_GM001019 | -
Methionine adenosyltransferase | ATP + H2O + L-Methionine => S-Adenosyl-L-methionine + Phosphate + Diphosphate | cytosol | 2.5.1.6 | NP_bin_55_GM000482 | -
Methionine g lyase | H2O + L-Methionine => 2-Oxobutanoate + Methanethiol + Ammonium | cytosol | 4.4.1.11 | NP_bin_55_GM000445 | -
O acetylhomoserine  thiol  lyase | O Acetyl L homoserine + Methanethiol => Acetate + H+ + L-Methionine | cytosol | 2.5.1.49 | - | -
HCYSS2 | Acetate + H+ + L-Homocysteine + Sulfite + Oxidized thioredoxin => O Acetyl L homoserine + Reduced thioredoxin + Thiosulfate | cytosol | - | - | -
O acetylhomoserine  thiol  lyase | O Acetyl L homoserine + Hydrogen sulfide => Acetate + H+ + L-Homocysteine | cytosol | 2.5.1.49 | NP_bin_55_GM000445 | -
Metb1 (rev) | O Acetyl L homoserine + L-Cysteine <=> Acetate + L-Cystathionine + H+ | cytosol | 2.5.1.48 | - | -
Cystathionine g lyase | L-Cystathionine + H2O => 2-Oxobutanoate + L-Cysteine + Ammonium | cytosol | 4.4.1.1 | NP_bin_55_GM000445 | -
Methionine synthase | 5-Methyltetrahydrofolate + L-Homocysteine => H+ + L-Methionine + 5,6,7,8-Tetrahydrofolate | cytosol | 2.1.1.13 | NP_bin_55_GM001019 | -
Methionine oxidation (spontaneous) | Hydrogen peroxide + L-Methionine => H2O + L-Methionine Sulfoxide | cytosol | - | none (spontaneous) | -
L-methionine-S-oxide reductase | L-Methionine Sulfoxide + Reduced thioredoxin => H2O + L-Methionine + Oxidized thioredoxin | cytosol | 1.8.4.13, 1.8.4.14 | NP_bin_55_GM000489 or NP_bin_55_GM001015 or NP_bin_55_GM001181 | -
Methionine oxidation 2 (spontaneous) | Hydrogen peroxide + L-Methionine => H2O + L-methionine-R-sulfoxide | cytosol | - | none (spontaneous) | -
L-methionine-R-sulfoxide reductase | L-methionine-R-sulfoxide + Reduced thioredoxin => H2O + L-Methionine + Oxidized thioredoxin | cytosol | 1.8.4.14 | NP_bin_55_GM000489 or NP_bin_55_GM001015 or NP_bin_55_GM001181 | -
O-succinylhomoserine lyase (H2S) | Hydrogen sulfide + O-Succinyl-L-homoserine <=> H+ + L-Homocysteine + Succinate | cytosol | 2.5.1.-, 2.5.1.48 | - | -